One subsystem of EMBL GEMs Bacteroides plebeius DSM 17135, a genome-scale metabolic model of Bacteroides plebeius DSM 17135: 6 reactions and 4 genes.
The model file names no subsystems; reactions are grouped by the subsystem or pathway that their identifiers have in BiGG, VMH, KEGG or MetaCyc, so a group may be only a fragment of its pathway.

1. Carboxyspermidine dehydrogenase, EC 1.5.1.43
   L-Aspartate 4-semialdehyde + H+ + NADPH + Putrescine => H2O + NADP+ + Carboxyspermidine  (cytosol)
   Genes: BACPLE_RS13065 [WP_007562759_1]

2. Carboxynorspermidine decarboxylase, EC 4.1.1.96
   H+ + Carboxyspermidine => CO2 + Spermidine  (cytosol)
   Genes: WP_040312984.1

3. LL-diaminopimelate aminotransferase, EC 2.6.1.83
   LL-2,6-Diaminoheptanedioate + 2-Oxoglutarate => L-Glutamate + H+ + H2O + 2,3,4,5-Tetrahydrodipicolinate  (cytosol)
   Genes: BACPLE_RS10140 [WP_007561524_1]

4. Phenylacetate-CoA ligase (hydroxyphenylacetate), EC 6.2.1.-
   ATP + CoA + 4-Hydroxyphenylacetate => AMP + Diphosphate + 4 Hydroxyphenylacetyl CoA C29H42N7O18P3S  (cytosol)
   Genes: BACPLE_RS09365 [WP_007561202_1]

5. Phenylacetate-CoA ligase (indoleacetate)
   ATP + CoA + Indole 3 acetate => AMP + Diphosphate + S-2-(indol-3-yl)acetyl-CoA  (cytosol)
   Genes: BACPLE_RS09365 [WP_007561202_1]

6. Phosphoserine:homoserine phosphotransferase
   L-Homoserine + O-Phospho-L-serine => O-Phospho-L-homoserine + L-Serine  (cytosol)

Genes: WP_040312984.1, BACPLE_RS13065, BACPLE_RS10140, BACPLE_RS09365

Subsystem: Amino Acid Metabolism